Mada85 (Talon-Jost/SynCom): leukotriene biosynthesis
Organism: an organism or community that the file does not name
12 reactions and 1 gene.

- H2O + GSH => L-Glutamate + Cys-Gly in the cytosol. glutathione gamma-glutamylaminopeptidase (EC 3.4.19.13), encoded by gnl_DSMZ_unitig_0_quiver_consensus_2064800_2063256.
- H2O + Leukotriene C4 <=> L-Glutamate + LTD4 in the cytosol. leukotriene-C4 hydrolase (EC 2.3.2.2), encoded by gnl_DSMZ_unitig_0_quiver_consensus_2064800_2063256.
- L-Glutamate + L-3-Cyanoalanine <=> H2O + gamma-Glutamyl-beta-cyanoalanine in the cytosol. (5-Glutamyl)-peptide:amino-acid 5-glutamyltransferase (EC 2.3.2.2), encoded by gnl_DSMZ_unitig_0_quiver_consensus_2064800_2063256.
- H+ + L-Glutamate + L-3-Cyanoalanine => H2O + CO2 + gamma-Glutamyl-3-aminopropiononitrile in the cytosol. gamma-glutamyltranspeptidase family protein (EC 2.3.2.2), encoded by gnl_DSMZ_unitig_0_quiver_consensus_2064800_2063256.
- L-Glutamate + 3-Aminopropiononitrile <=> H2O + gamma-Glutamyl-3-aminopropiononitrile in the cytosol. gamma-Glutamyl-beta-aminopropiononitrile amidohydrolase (EC 2.3.2.2), encoded by gnl_DSMZ_unitig_0_quiver_consensus_2064800_2063256.
- Leukotriene C4 + Amino acid <=> LTD4 + 5-L-Glutamyl amino acid in the cytosol. (5-Glutamyl)-peptide:amino-acid 5-glutamyltransferase (EC 2.3.2.2), encoded by gnl_DSMZ_unitig_0_quiver_consensus_2064800_2063256.
- H+ + (5-L-Glutamyl)-peptide + Amino acid <=> Peptide + 5-L-Glutamyl amino acid in the cytosol. (5-L-glutamyl)-peptide:amino-acid 5-glutamyltransferase (EC 2.3.2.2), encoded by gnl_DSMZ_unitig_0_quiver_consensus_2064800_2063256.
- H+ + Taurine + (5-L-Glutamyl)-peptide <=> 5-Glutamyl-taurine + Peptide in the cytosol. (5-L-glutamyl)-peptide:taurine 5-glutamyltransferase (EC 2.3.2.2), encoded by gnl_DSMZ_unitig_0_quiver_consensus_2064800_2063256.
- H+ + (5-L-Glutamyl)-peptide + Se-Methylselenocysteine <=> Peptide + 5-L-Glutamyl-Se-methylselenocysteine in the cytosol. (5-L-glutamyl)-peptide:Se-Methylselenocysteine 5-glutamyltransferase (EC 2.3.2.2), encoded by gnl_DSMZ_unitig_0_quiver_consensus_2064800_2063256.
- GSH + L-Amino acid <=> Cys-Gly + (5-L-Glutamyl)-L-amino acid in the cytosol. glutathione:L-amino-acid 5-glutamyltransferase (EC 2.3.2.2), encoded by gnl_DSMZ_unitig_0_quiver_consensus_2064800_2063256.
- H2O + R-S-Glutathione => L-Glutamate + R-S-Alanylglycine in the cytosol. gamma-glutamyltranspeptidase family protein (EC 2.3.2.2), encoded by gnl_DSMZ_unitig_0_quiver_consensus_2064800_2063256.
- H2O + H+ + R-S-Glutathione => L-Glutamate + R-S-Cysteinylglycine in the cytosol. (5-Glutamyl)-peptide:amino-acid 5-glutamyltransferase (EC 2.3.2.2), encoded by gnl_DSMZ_unitig_0_quiver_consensus_2064800_2063256.